One subsystem of 2807624.3 (emmamglass/PATHGENN), a genome-scale metabolic model of Staphylococcus sp. SM9054: 9 reactions and 13 genes.
The model file names no subsystems; reactions are grouped by the subsystem or pathway that their identifiers have in BiGG, VMH, KEGG or MetaCyc, so a group may be only a fragment of its pathway.
Identifiers like sac:SACOL0237 are KEGG genes, often of other species, which seem to stand in for this genome's matching genes.

1. D-Ribitol-5-phosphate:NADP+ 2-oxidoreductase, EC 1.1.1.137, 1.1.1.405
   Ribitol 5-phosphate + NADP <=> NADPH + H+ + D-Ribulose5-phosphate  (cytosol)
   Genes: sac:SACOL0237 or sam:MW0232

2. ATP:D-ribulose 5-phosphotransferase, EC 2.7.1.16
   alpha-D-Ribulose + ATP <=> ADP + H+ + D-Ribulose5-phosphate  (cytosol)
   Genes: sam:MW0507

3. GALU, EC 2.7.7.9
   Glucose-1-phosphate + UTP <=> PPi + UDP-glucose  (cytosol)
   Genes: sam:MW2419

4. CTP:D-ribitol-5-phosphate cytidylyltransferase, EC 2.7.7.40
   CTP + Ribitol 5-phosphate <=> CDP-ribitol + PPi  (cytosol)
   Genes: sau:SA0241 or sau:SA0245

5. 2,3-cis-polyol(DPN) dehydrogenase (C3-5), EC 1.1.1.9
   Xylitol + NAD <=> D-Lyxulose + NADH + H+  (cytosol)
   Genes: sac:SACOL0235 or sam:MW0224

6. 2,5-dioxopentanoate:NADP+ 5-oxidoreductase, EC 1.2.1.26, 1.2.1.3
   2,5-Dioxopentanoate + H2O + NADP <=> NADPH + 2-Oxoglutarate + 2 H+  (cytosol)
   Genes: sam:MW2046 or sam:MW1861 or sau:SA0162

7. ATP:L-ribulose 5-phosphotransferase, EC 2.7.1.16
   L-Ribulose + ATP <=> L-ribulose-5-phosphate + ADP + H+  (cytosol)
   Genes: sam:MW0507

8. Ribulose Phosphate 3 Epimerase, EC 5.-.-.-, 5.1.3.1, 5.1.3.22
   L-ribulose-5-phosphate <=> L-Xylulose 5-phosphate  (cytosol)
   Genes: src:M271_39285

9. D-Altronate:NAD+ 3-oxidoreductase, EC 1.1.1.58
   D-Altronate + NAD <=> D-Tagaturonate + NADH + H+  (cytosol)
   Genes: sbu:SpiBuddy_3010

Subsystem: Pentose and glucuronate interconversions